One subsystem of iJN1463_naringenin_corrected (SBGlab/introduccion_a_FLYCOP), a genome-scale metabolic model of Pseudomonas putida KT2440: 4 reactions and 1 gene.
The model file names no subsystems; reactions are grouped by the subsystem or pathway that their identifiers have in BiGG, VMH, KEGG or MetaCyc, so a group may be only a fragment of its pathway.

1. Biomass P putida KT2440  aa DNA RNA ATP murein FA ions
   0.000223 10-Formyltetrahydrofolate [cytosol] + 0.000223 [4Fe-4S] iron-sulfur cluster [cytosol] + 0.000223 [2Fe-2S] iron-sulfur cluster [cytosol] + 0.000223 5-Methyltetrahydrofolate [cytosol] + 0.000279 Acetyl-CoA [cytosol] + 0.598267 L-Alanine [cytosol] + 46.9189 ATP [cytosol] + 0.000223 Chorismate [cytosol] + 0.000223 S-Adenosyl-L-methionine [cytosol] + 0.000223 Biotinyl 5 AMP [cytosol] + 0.004226 Chloride [cytosol] + 0.354251 L-Arginine [cytosol] + 0.004226 Calcium [cytosol] + 0.158931 L-Asparagine [cytosol] + 0.000167 CoA [cytosol] + 0.002817 Co2+ [cytosol] + 0.284685 L-Aspartate [cytosol] + 0.055652 L-Cysteine [cytosol] + 0.010804 DATP [cytosol] + 0.159783 CTP [cytosol] + 0.002817 Copper [cytosol] + 0.01721 DCTP [cytosol] + 0.010854 DTTP [cytosol] + 0.017423 DGTP [cytosol] + 0.000223 FAD [cytosol] + 0.00634 Fe2+ [cytosol] + 0.00634 Iron (Fe3+) [cytosol] + 0.301809 L-Glutamate [cytosol] + 0.251507 L-Glutamine [cytosol] + 0.431309 Glycine [cytosol] + 0.158509 Potassium [cytosol] + 0.628769 L-Leucine [cytosol] + 0.210704 GTP [cytosol] + 3e-06 Lipoate (protein bound) [cytosol] + 41.3974 H2O [cytosol] + 3.1e-05 Malonyl CoA [cytosol] + 0.180336 L-Lysine [cytosol] + 0.000223 Heme O [cytosol] + 0.122008 L-Methionine [cytosol] + 0.126289 L-Histidine [cytosol] + 0.007044 Magnesium [cytosol] + 0.002817 Nickel [cytosol] + 0.000223 5,10-Methylenetetrahydrofolate [cytosol] + 0.002817 Molybdate [cytosol] + 0.012699 Two disacharide linked murein units, pentapeptide crosslinked tetrapeptide (A2pm->D-ala) (middle of chain) [periplasm] + 0.003522 Sodium [cytosol] + 0.001786 NAD+ [cytosol] + 0.244551 L-Isoleucine [cytosol] + 4.4e-05 NADH [cytosol] + 0.000111 NADP+ [cytosol] + 0.000335 NADPH [cytosol] + 0.010567 Ammonium [cytosol] + 0.011635 Phospho 6 heptosyl 1 3 ethanolaminephosphate 2 phospho 4 heptosyl 1 5 kdo2 lipidA [cytosol] + 0.00858 Phosphatidylethanolamine (dihexadecanoyl, n-C16:0) [cytosol] + 0.042623 Phosphatidylethanolamine (dihexadec-9enoyl, n-C16:1) [cytosol] + 0.002855 Phosphatidylethanolamine (dioctadecanoyl, n-C18:0) [cytosol] + 0.019426 Phosphatidylethanolamine (dioctadec-11-enoyl, n-C18:1) [cytosol] + 0.004743 Phosphatidylglycerol (dihexadecanoyl, n-C16:0) [cytosol] + 0.023561 Phosphatidylglycerol (dihexadec-9-enoyl, n-C16:1) [cytosol] + 0.001578 Phosphatidylglycerol (dioctadecanoyl, n-C18:0) [cytosol] + 0.010738 Phosphatidylglycerol (dioctadec-11-enoyl, n-C18:1) [cytosol] + 0.191038 L-Phenylalanine [cytosol] + 0.000223 Protoheme [cytosol] + 0.26328 L-Proline [cytosol] + 0.003522 Sulfate [cytosol] + 0.03327 Putrescine [cytosol] + 9.8e-05 Succinyl-CoA [cytosol] + 0.000223 Pyridoxal 5'-phosphate [cytosol] + 0.077592 L-Tryptophan [cytosol] + 0.000223 Ubiquinol-8 [cytosol] + 0.000223 5,6,7,8-Tetrahydrofolate [cytosol] + 0.135921 L-Tyrosine [cytosol] + 0.256324 L-Threonine [cytosol] + 0.000223 Riboflavin [cytosol] + 5.5e-05 Undecaprenyl diphosphate [cytosol] + 0.301274 L-Serine [cytosol] + 0.000223 Siroheme [cytosol] + 0.143215 UTP [cytosol] + 0.389034 L-Valine [cytosol] + 0.002817 Zinc [cytosol] → 46.7502 ADP [cytosol] + 46.7502 H+ [cytosol] + 46.7467 Phosphate [cytosol] + 0.73868 Diphosphate [cytosol]

2. Biomass P putida KT2440  aa DNA RNA ATP murein FA ions soluble
   0.000223 10-Formyltetrahydrofolate [cytosol] + 0.000223 [4Fe-4S] iron-sulfur cluster [cytosol] + 0.000223 [2Fe-2S] iron-sulfur cluster [cytosol] + 0.000223 5-Methyltetrahydrofolate [cytosol] + 0.000279 Acetyl-CoA [cytosol] + 0.000223 Adenosylcobalamin [cytosol] + 0.598267 L-Alanine [cytosol] + 46.9189 ATP [cytosol] + 0.000223 Chorismate [cytosol] + 0.000223 S-Adenosyl-L-methionine [cytosol] + 0.000223 Bis-molybdopterin guanine dinucleotide [cytosol] + 0.000223 Biotinyl 5 AMP [cytosol] + 0.004226 Chloride [cytosol] + 1.8e-05 Cardiolipin (tetratetradecanoyl, n-C14:0) [periplasm] + 0.000578 Cardiolipin (tetrahexadecanoyl, n-C16:0) [periplasm] + 0.002873 Cardiolipin (tetrahexadec-9-enoyl, n-C16:1) [periplasm] + 0.000192 Cardiolipin (tetraoctadecanoyl, n-C18:0) [periplasm] + 0.001309 Cardiolipin (tetraoctadec-11-enoyl, n-C18:1) [periplasm] + 0.354251 L-Arginine [cytosol] + 0.004226 Calcium [cytosol] + 0.158931 L-Asparagine [cytosol] + 0.000167 CoA [cytosol] + 0.002817 Co2+ [cytosol] + 0.284685 L-Aspartate [cytosol] + 0.00041 Cyclopropane phosphatidylethanolamine (dihexadec-9,10-cyclo-anoyl, n-C16:0 cyclo) [cytosol] + 0.000226 Cyclopropane phosphatidylglycerol (dihexadec-9,10-cyclo-anoyl, n-C16:0 cyclo) [cytosol] + 0.055652 L-Cysteine [cytosol] + 0.010804 DATP [cytosol] + 0.159783 CTP [cytosol] + 0.002817 Copper [cytosol] + 0.01721 DCTP [cytosol] + 0.010854 DTTP [cytosol] + 0.017423 DGTP [cytosol] + 0.000223 FAD [cytosol] + 0.00634 Fe2+ [cytosol] + 0.00634 Iron (Fe3+) [cytosol] + 0.301809 L-Glutamate [cytosol] + 0.251507 L-Glutamine [cytosol] + 0.431309 Glycine [cytosol] + 0.158509 Potassium [cytosol] + 0.628769 L-Leucine [cytosol] + 0.000223 Reduced glutathione [cytosol] + 0.210704 GTP [cytosol] + 0.000223 Lipoate (protein bound) [cytosol] + 41.3974 H2O [cytosol] + 3.1e-05 Malonyl CoA [cytosol] + 0.008696 Lipopolysacharide LPS from P putida KT2440 [extracellular space] + 0.180336 L-Lysine [cytosol] + 0.000223 Heme O [cytosol] + 0.122008 L-Methionine [cytosol] + 0.126289 L-Histidine [cytosol] + 0.007044 Magnesium [cytosol] + 0.002817 Nickel [cytosol] + 0.000223 5,10-Methylenetetrahydrofolate [cytosol] + 0.002817 Manganese [cytosol] + 0.002817 Molybdate [cytosol] + 0.000223 Molybdopterin guanine dinucleotide [cytosol] + 0.001979 Two linked disacharide tripeptide murein units (uncrosslinked, middle of chain) [periplasm] + 0.000326 Two disacharide linked murein units, tripeptide crosslinked tetrapeptide (A2pm->D-ala) (middle of chain) [periplasm] + 0.007917 Two linked disacharide tetrapeptide murein units (uncrosslinked, middle of chain) [periplasm] + 0.002941 Two disacharide linked murein units, tetrapeptide corsslinked tetrapeptide (A2pm->D-ala) (middle of chain) [periplasm] + 6.6e-05 Three disacharide linked murein units (tetrapeptide crosslinked tetrapeptide (A2pm->D-ala) & tetrapeptide corsslinked tetrapeptide (A2pm->D-ala)) (middle of chain) [periplasm] + 0.003522 Sodium [cytosol] + 0.001786 NAD+ [cytosol] + 0.244551 L-Isoleucine [cytosol] + 4.4e-05 NADH [cytosol] + 0.000111 NADP+ [cytosol] + 0.000335 NADPH [cytosol] + 0.010567 Ammonium [cytosol] + 0.000251 Phosphatidylethanolamine (ditetradecanoyl, n-C14:0) [cytosol] + 0.007882 Phosphatidylethanolamine (dihexadecanoyl, n-C16:0) [cytosol] + 0.039155 Phosphatidylethanolamine (dihexadec-9enoyl, n-C16:1) [cytosol] + 0.002622 Phosphatidylethanolamine (dioctadecanoyl, n-C18:0) [cytosol] + 0.017845 Phosphatidylethanolamine (dioctadec-11-enoyl, n-C18:1) [cytosol] + 0.000138 Phosphatidylglycerol (ditetradecanoyl, n-C14:0) [cytosol] + 0.004354 Phosphatidylglycerol (dihexadecanoyl, n-C16:0) [cytosol] + 0.021632 Phosphatidylglycerol (dihexadec-9-enoyl, n-C16:1) [cytosol] + 0.001449 Phosphatidylglycerol (dioctadecanoyl, n-C18:0) [cytosol] + 0.000223 Reduced pyrroloquinoline-quinone [cytosol] + 0.009859 Phosphatidylglycerol (dioctadec-11-enoyl, n-C18:1) [cytosol] + 0.191038 L-Phenylalanine [cytosol] + 0.000223 Protoheme [cytosol] + 0.26328 L-Proline [cytosol] + 0.003522 Sulfate [cytosol] + 0.03327 Putrescine [cytosol] + 9.8e-05 Succinyl-CoA [cytosol] + 0.000223 Pyridoxal 5'-phosphate [cytosol] + 0.000223 Pyoverdine P putida specific [extracellular space] + 0.077592 L-Tryptophan [cytosol] + 0.000223 Ubiquinol-8 [cytosol] + 0.000223 5,6,7,8-Tetrahydrofolate [cytosol] + 0.000223 Tetrahydromonapterin [cytosol] + 0.135921 L-Tyrosine [cytosol] + 0.000223 Thiamine diphosphate [cytosol] + 0.256324 L-Threonine [cytosol] + 0.000223 Riboflavin [cytosol] + 5.5e-05 Undecaprenyl diphosphate [cytosol] + 0.301274 L-Serine [cytosol] + 0.000223 Siroheme [cytosol] + 0.143215 UTP [cytosol] + 0.389034 L-Valine [cytosol] + 0.002817 Zinc [cytosol] → 46.7502 ADP [cytosol] + 46.7502 H+ [cytosol] + 46.7467 Phosphate [cytosol] + 0.73868 Diphosphate [cytosol]

3. Nucleoside-triphosphatase (ATP), EC 3.6.1.15, 3.6.1.3, 3.6.1.5
   ATP + H2O → ADP + H+ + Phosphate  (cytosol)
   Genes: PP_4903

4. ATP maintenance requirement, EC 3.6.1.15, 3.6.1.3, 3.6.1.5
   ATP + H2O → ADP + H+ + Phosphate  (cytosol)

Subsystem: Biomass and maintenance functions